One subsystem of Lactobacillus kefiranofaciens ZW3 (Tjmoutinho/Lactobacillus), a genome-scale metabolic model of Lactobacillus kefiranofaciens ZW3: 3 reactions and 5 genes.
The model file names no subsystems; reactions are grouped by the subsystem or pathway that their identifiers have in BiGG, VMH, KEGG or MetaCyc, so a group may be only a fragment of its pathway.

1. trans-3-Chloro-2-propene-1-ol:NAD+ oxidoreductase, EC 1.1.1.1
   NAD + trans-3-Chloro-2-propene-1-ol ⇌ NADH + H+ + 3-Chloroallyl aldehyde  (cytosol)
   Genes: 1033837_._3_._peg_._1084 or 1033837_._3_._peg_._1558 or 1033837_._3_._peg_._915 or 1033837_._3_._peg_._916

2. cis-3-Chloro-2-propene-1-ol:NAD+ oxidoreductase, EC 1.1.1.1
   NAD + cis-3-Chloro-2-propene-1-ol ⇌ NADH + H+ + cis-3-Chloroallyl aldehyde  (cytosol)
   Genes: 1033837_._3_._peg_._1084 or 1033837_._3_._peg_._1558 or 1033837_._3_._peg_._915 or 1033837_._3_._peg_._916

3. dichloromethane chloride-lyase (adding H2O; chloride-hydrolysing; formaldehyde-forming), EC 4.5.1.3
   H2O + Dichloromethane ⇌ Formaldehyde + 2 H+ + 2 Cl-  (cytosol)
   Genes: 1033837_._3_._peg_._1323

Genes: 1033837_._3_._peg_._1084, 1033837_._3_._peg_._1558, 1033837_._3_._peg_._915, 1033837_._3_._peg_._916, 1033837_._3_._peg_._1323

Subsystem: Chloroalkane and chloroalkene degradation